Model Exported from COBRA Toolbox (ashi198/GSMM_internship): Biosynthesis of unsaturated fatty acids
Organism: an organism or community that the file does not name
4 reactions and 6 genes.

- H2O + Palmitoyl-CoA <=> CoA + Hexadecanoic acid in the unknownCompartment1. palmitoyl-CoA hydrolase, encoded by WP_017111997.1 or WP_029405291.1 or WP_017061510.1. Included by getKEGGModelForOrganism (using HMMs)
- Oxygen + 2 H+ + Stearoyl-CoA + 2 Ferrocytochrome b5 => 2 H2O + Oleoyl-CoA + 2 Ferricytochrome b5 in the unknownCompartment1. steroyl-CoA,hydrogen-donor:oxygen oxidoreductase, encoded by WP_102299957.1. Included by getKEGGModelForOrganism (using HMMs)
- NADPH + Oxygen + H+ + Stearoyl-CoA => 2 H2O + NADP+ + Oleoyl-CoA in the unknownCompartment1. R12048, encoded by WP_102296463.1 or WP_102300377.1. Included by getKEGGModelForOrganism (using HMMs)
- Oxygen + 2 H+ + Palmitoyl-CoA + 2 Ferrocytochrome b5 => 2 H2O + 2 Ferricytochrome b5 + Palmitoleoyl-CoA in the unknownCompartment1. palmitoyl-CoA,ferrocytochrome-b5:oxygen oxidoreductase (9,10-dehydrogenating), encoded by WP_102299957.1. Included by getKEGGModelForOrganism (using HMMs)